One subsystem of AGORA2 Escherichia coli KTE179, a genome-scale metabolic model of Escherichia coli KTE179, version 2.01: 17 reactions and 28 genes.

- 5-amino-1-(5-phospho-D-ribosyl)imidazole-4-carboxylate + H+ -> 5-amino-1-(5-phospho-D-ribosyl)imidazole + CO2 in the cytosol. 5aizc decarboxylase (EC 4.1.1.21), encoded by (WKW_RS21285 and WKW_RS21280) or WKW_RS21285 or WKW_RS21280.
- 5-Hydroxyisourate + H2O <-> 5-Hydroxy-2-oxo-4-ureido-2,5-dihydro-1H-imidazole-5-carboxylate + H+ in the cytosol. 5-Hydroxyisourate amidohydrolase, encoded by WP_000126545.1 or WKW_RS18595.
- Adenosine + H2O + H+ -> Inosine + Ammonium in the cytosol. Adenosine Deaminase (EC 3.5.4.4), encoded by WP_000567511.1 or WKW_RS16125.
- Inosine + phosphate <-> Hypoxanthine + alpha-D-Ribose 1-phosphate in the cytosol. Purine-Nucleoside Phosphorylase (Inosine) (EC 2.4.2.1, 2.4.2.15), encoded by WKW_RS00885 or WKW_RS11670 or (WP_001622256.1 or WP_000224879.1).
- Deoxyinosine + phosphate <-> 2-Deoxy-D-ribose 1-phosphate + Hypoxanthine in the cytosol. Purine-Nucleoside Phosphorylase (Deoxyinosine) (EC 2.4.2.1, 2.4.2.4), encoded by WKW_RS00885 or WKW_RS11670 or (WP_000224879.1 or WP_001622256.1).
- 2-deoxyadenosine + phosphate <-> 2-Deoxy-D-ribose 1-phosphate + Adenine in the cytosol. Purine-Nucleoside Phosphorylase (Deoxyadenosine) (EC 2.4.2.1), encoded by WKW_RS00885 or WKW_RS11670 or (WP_000224879.1 or WP_001622256.1).
- Deoxyguanosine + phosphate <-> 2-Deoxy-D-ribose 1-phosphate + Guanine in the cytosol. Purine-Nucleoside Phosphorylase (Deoxyguanosine) (EC 2.4.2.1, 2.4.2.4), encoded by WKW_RS00885 or WKW_RS11670 or (WP_000224879.1 or WP_001622256.1).
- Guanine + H2O + H+ -> Ammonium + Xanthine in the cytosol. Guanine Deaminase (EC 3.5.4.3), encoded by (WKW_RS09050 or WP_001296347.1) or (WP_000567511.1 or WKW_RS16125).
- Diphosphate + Xanthosine 5-phosphate <-> 5-Phospho-alpha-D-ribose 1-diphosphate + Xanthine in the cytosol. Xanthine phosphoribosyltransferase, reversible (EC 2.4.2.22, 2.4.2.8), encoded by WKW_RS23350 or WKW_RS22700 or WP_001291988.1.
- H2O + NAD+ + Xanthine -> H+ + NADH + Urate in the cytosol. Xanthine:NAD+ Oxidoreductase (EC 1.17.1.4), encoded by WKW_RS09135 and WKW_RS09125 and WKW_RS09130.
- Guanosine + phosphate <-> Guanine + alpha-D-Ribose 1-phosphate in the cytosol. Purine-Nucleoside Phosphorylase (Guanosine) (EC 2.4.2.1, 2.4.2.15), encoded by WKW_RS00885 or WKW_RS11670 or (WP_001622256.1 or WP_000224879.1).
- Nebularine + phosphate <-> Purine + alpha-D-Ribose 1-phosphate in the cytosol. Purine nucleoside:orthophosphate ribosyltransferase, encoded by WP_001622256.1 or WP_000224879.1.
- Adenosine + H2O -> Adenine + D-ribose in the cytosol. adenosine hydrolase (EC 3.2.2.8), encoded by WKW_RS13060 or WKW_RS00660.
- Allantoin + H2O -> allantoate + H+ in the cytosol. allantoinase (EC 3.5.2.5), encoded by WKW_RS21335.
- H2O + IMP -> Inosine + phosphate in the cytosol. 5-Nucleotidase (IMP) (EC 3.1.3.5, 3.1.3.99), encoded by WKW_RS03485 or WKW_RS03500 or WKW_RS21490 or WKW_RS03495.
- NAD+ + (-)-Ureidoglycolate -> H+ + NADH + Oxalureate in the cytosol. ureidoglycolate dehydrogenase (EC 1.1.1.154), encoded by (WKW_RS21310 or WP_000214536.1 or WP_000703882.1) or (WP_000703882.1 or WKW_RS21310 or WP_000214536.1).
- NADP+ + (-)-Ureidoglycolate <-> H+ + NADPH + Oxalureate in the cytosol. (S)-urdglyc[c]:nad[c]P+ oxidoreductase (EC 1.1.1.154), encoded by (WP_000703882.1 or WP_000214536.1 or WKW_RS21310) or (WP_000703882.1 or WKW_RS21310 or WP_000214536.1).

Subsystem: Purine catabolism